A KEGG organism pathway
Organism: Paracoccus versutus (Prokaryotes > Bacteria > Alphaproteobacteria > Paracoccus) (part 3 of 3)
Projected from a reference pathway through KEGG orthologs, so not all of it need apply to this organism.

Further reactions:
- Links D-Glyceraldehyde and D-Glycerate. D-Glyceraldehyde + NAD+ + H2O <=> D-Glycerate + NADH + H+ (R01752, EC 1.2.1.3). Catalysed by aldehyde dehydrogenase (NAD+): E3U25_00605, E3U25_03370, E3U25_03875, E3U25_05970, E3U25_08725, E3U25_12470, E3U25_12670, E3U25_12680, E3U25_12710, E3U25_19460, E3U25_20410.
- Phosphatidate <=> CDP-diacylglycerol. CTP + Phosphatidate <=> Diphosphate + CDP-diacylglycerol (R01799, EC 2.7.7.41). Catalysed by phosphatidate cytidylyltransferase: E3U25_07165.
- CDP-diacylglycerol <=> Phosphatidylcholine. CDP-diacylglycerol + Choline <=> CMP + Phosphatidylcholine (R05794, EC 2.7.8.24). Catalysed by phosphatidylcholine synthase: E3U25_16325.
- Phosphatidate <=> 1-Acyl-sn-glycerol 3-phosphate. Phosphatidate + CoA <=> 1-Acyl-sn-glycerol 3-phosphate + Acyl-CoA (R02241, EC 2.3.1.51). Catalysed by 1-acyl-sn-glycerol-3-phosphate acyltransferase: E3U25_11770.
- ADP <=> ATP. ATP + NDP <=> ADP + Nucleoside triphosphate (R00331, EC 2.7.4.6). Catalysed by nucleoside-diphosphate kinase: E3U25_13605.
- L-Glutamate 5-semialdehyde <=> L-Glutamyl 5-phosphate. L-Glutamate 5-semialdehyde + Orthophosphate + NADP+ <=> L-Glutamyl 5-phosphate + NADPH + H+ (R03313, EC 1.2.1.41). Catalysed by glutamate-5-semialdehyde dehydrogenase: E3U25_09365.
- N-Acetyl-L-glutamate 5-semialdehyde <=> N-Acetyl-L-glutamate 5-phosphate. N-Acetyl-L-glutamate 5-semialdehyde + Orthophosphate + NADP+ <=> N-Acetyl-L-glutamate 5-phosphate + NADPH + H+ (R03443, EC 1.2.1.38). Catalysed by N-acetyl-gamma-glutamyl-phosphate reductase: E3U25_05000.
- L-Ornithine <=> Putrescine. L-Ornithine <=> Putrescine + CO2 (R00670, EC 4.1.1.17). Catalysed by ornithine decarboxylase: E3U25_17550.
- sn-Glycerol 3-phosphate <=> Glycerone phosphate. sn-Glycerol 3-phosphate + NAD+ <=> Glycerone phosphate + NADH + H+ (R00842, EC 1.1.1.94). Catalysed by glycerol-3-phosphate dehydrogenase (NAD(P)+): E3U25_11850.
- sn-Glycerol 3-phosphate <=> Glycerone phosphate. sn-Glycerol 3-phosphate + NADP+ <=> Glycerone phosphate + NADPH + H+ (R00844, EC 1.1.1.94). Catalysed by glycerol-3-phosphate dehydrogenase (NAD(P)+): E3U25_11850.
- sn-Glycerol 3-phosphate <=> Glycerone phosphate. sn-Glycerol 3-phosphate + FAD <=> Glycerone phosphate + FADH2 (R00848, EC 1.1.5.3). Catalysed by glycerol-3-phosphate dehydrogenase: E3U25_02030, E3U25_08115.
- sn-Glycerol 3-phosphate <=> 1-Acyl-sn-glycerol 3-phosphate. Acyl phosphate + sn-Glycerol 3-phosphate <=> 1-Acyl-sn-glycerol 3-phosphate + Orthophosphate (R12241, EC 2.3.1.275). Catalysed by acyl phosphate:glycerol-3-phosphate acyltransferase: E3U25_21340.
- D-Ribulose 5-phosphate <=> D-Xylulose 5-phosphate (R01529, EC 5.1.3.1). Catalysed by ribulose-phosphate 3-epimerase: E3U25_21230.
- 2-Polyprenyl-6-methoxy-1,4-benzoquinone <=> 2-Polyprenyl-3-methyl-6-methoxy-1,4-benzoquinone. 2-Polyprenyl-6-methoxy-1,4-benzoquinone + S-Adenosyl-L-methionine <=> 2-Polyprenyl-3-methyl-6-methoxy-1,4-benzoquinone + S-Adenosyl-L-homocysteine (R08774). Catalysed by demethylmenaquinone methyltransferase / 2-methoxy-6-polyprenyl-1,4-benzoquinol methylase: ubiE.
- D-Fructose 6-phosphate <=> D-Fructose 1,6-bisphosphate. ATP + D-Fructose 6-phosphate <=> ADP + D-Fructose 1,6-bisphosphate (R00756, EC 2.7.1.11). Catalysed by 6-phosphofructokinase 2: E3U25_23525.
- D-Fructose 1,6-bisphosphate <=> Glycerone phosphate + D-Glyceraldehyde 3-phosphate (R01068, EC 4.1.2.13). Catalysed by fructose-bisphosphate aldolase, class II: E3U25_12315; fructose-bisphosphate aldolase, class I: E3U25_04275.
- D-Glyceraldehyde 3-phosphate <=> Glycerone phosphate (R01015, EC 5.3.1.1). Catalysed by triosephosphate isomerase (TIM): E3U25_04145.
- D-Glyceraldehyde 3-phosphate <=> 3-Phospho-D-glyceroyl phosphate. D-Glyceraldehyde 3-phosphate + Orthophosphate + NAD+ <=> 3-Phospho-D-glyceroyl phosphate + NADH + H+ (R01061, EC 1.2.1.12). Catalysed by glyceraldehyde 3-phosphate dehydrogenase (phosphorylating): gap (E3U25_09795).
- D-Glyceraldehyde 3-phosphate + D-Fructose 6-phosphate <=> D-Erythrose 4-phosphate + D-Xylulose 5-phosphate. D-Fructose 6-phosphate + D-Glyceraldehyde 3-phosphate <=> D-Erythrose 4-phosphate + D-Xylulose 5-phosphate (R01067, EC 2.2.1.1). Catalysed by transketolase: tkt (E3U25_05865), tkt (E3U25_12320).
- D-Glyceraldehyde 3-phosphate + Sedoheptulose 7-phosphate <=> D-Xylulose 5-phosphate + D-Ribose 5-phosphate. Sedoheptulose 7-phosphate + D-Glyceraldehyde 3-phosphate <=> D-Ribose 5-phosphate + D-Xylulose 5-phosphate (R01641, EC 2.2.1.1). Catalysed by transketolase: tkt.
- D-Ribose 5-phosphate <=> 5-Phospho-alpha-D-ribose 1-diphosphate. ATP + D-Ribose 5-phosphate <=> AMP + 5-Phospho-alpha-D-ribose 1-diphosphate (R01049, EC 2.7.6.1). Catalysed by ribose-phosphate pyrophosphokinase: E3U25_12040.
- D-Ribose 5-phosphate <=> D-Ribulose 5-phosphate (R01056, EC 5.3.1.6). Catalysed by ribose 5-phosphate isomerase A: rpiA (E3U25_13500).
- D-Glyceraldehyde 3-phosphate + Sedoheptulose 7-phosphate <=> D-Erythrose 4-phosphate + D-Fructose 6-phosphate. Sedoheptulose 7-phosphate + D-Glyceraldehyde 3-phosphate <=> D-Erythrose 4-phosphate + D-Fructose 6-phosphate (R08575, EC 2.2.1.2). Catalysed by transaldolase: fsa (E3U25_21620).
- D-Fructose 6-phosphate <=> D-Fructose 1,6-bisphosphate. D-Fructose 1,6-bisphosphate + H2O <=> D-Fructose 6-phosphate + Orthophosphate (R00762, EC 3.1.3.11). Catalysed by fructose-1,6-bisphosphatase I: E3U25_12330; fructose-1,6-bisphosphatase II / sedoheptulose-1,7-bisphosphatase: glpX (E3U25_04565).
- 2-Oxoadipate <=> Glutaryl-CoA. 2-Oxoadipate + CoA + NAD+ <=> Glutaryl-CoA + CO2 + NADH + H+ (R01933, EC 1.2.1.-). Catalysed by dihydrolipoyl dehydrogenase: lpdA; 2-oxoglutarate dehydrogenase E2 component (dihydrolipoamide succinyltransferase): odhB.
- Glutaryl-CoA <=> Crotonoyl-CoA. Glutaryl-CoA + Electron-transferring flavoprotein <=> Crotonoyl-CoA + Reduced electron-transferring flavoprotein + CO2 (R02488, EC 1.3.8.6). Catalysed by glutaryl-CoA dehydrogenase: E3U25_08205.
- N6-(L-1,3-Dicarboxypropyl)-L-lysine <=> L-Lysine. N6-(L-1,3-Dicarboxypropyl)-L-lysine + NAD+ + H2O <=> L-Lysine + 2-Oxoglutarate + NADH + H+ (R00715, EC 1.5.1.7). Catalysed by saccharopine dehydrogenase (NAD+, L-lysine forming): E3U25_20890.
- Indole <=> L-Tryptophan. L-Serine + Indole <=> L-Tryptophan + H2O (R00674, EC 4.2.1.20). Catalysed by tryptophan synthase alpha chain: E3U25_18975; tryptophan synthase beta chain: trpB.
- L-Arginine <=> Urea + L-Ornithine. L-Arginine + H2O <=> L-Ornithine + Urea (R00551, EC 3.5.3.1). Catalysed by arginase: rocF (E3U25_15935).
- L-Arginine <=> L-Citrulline. L-Arginine + H2O <=> L-Citrulline + Ammonia (R00552, EC 3.5.3.6). Catalysed by arginine deiminase: arcA (E3U25_02745).
- Agmatine <=> Putrescine. Agmatine + H2O <=> Putrescine + Urea (R01157, EC 3.5.3.11). Catalysed by agmatinase: E3U25_03275.
- Propanoyl-CoA <=> (S)-Methylmalonyl-CoA. ATP + Propanoyl-CoA + HCO3- <=> ADP + Orthophosphate + (S)-Methylmalonyl-CoA (R01859, EC 6.4.1.3). Catalysed by propionyl-CoA carboxylase alpha subunit: E3U25_09185; propionyl-CoA carboxylase beta subunit: E3U25_09160; acetyl-CoA/propionyl-CoA/long-chain acyl-CoA carboxylase, biotin carboxylase, biotin carboxyl carrier protein: E3U25_19030.
- Prephenate <=> 3-(4-Hydroxyphenyl)pyruvate. Prephenate + NAD+ <=> 3-(4-Hydroxyphenyl)pyruvate + CO2 + NADH + H+ (R01728, EC 1.3.1.12). Catalysed by cyclohexadieny/prephenate dehydrogenase: E3U25_14110.
- Isocitrate <=> Oxalosuccinate. Isocitrate + NADP+ <=> Oxalosuccinate + NADPH + H+ (R01899, EC 1.1.1.42). Catalysed by isocitrate dehydrogenase: E3U25_10770.
- Oxalosuccinate <=> 2-Oxoglutarate. Oxalosuccinate <=> 2-Oxoglutarate + CO2 (R00268, EC 1.1.1.42). Catalysed by isocitrate dehydrogenase: E3U25_10770.
- (S)-Malate <=> Fumarate. (S)-Malate <=> Fumarate + H2O (R01082, EC 4.2.1.2). Catalysed by fumarate hydratase, class II: fumC (E3U25_04345).
- D-Glucose 1-phosphate <=> alpha-D-Glucose 6-phosphate (R00959, EC 5.4.2.2). Catalysed by phosphoglucomutase: E3U25_08275.
- alpha-D-Glucose 6-phosphate <=> beta-D-Glucose 6-phosphate (R02739, EC 5.3.1.9). Catalysed by glucose-6-phosphate isomerase: E3U25_23695.
- beta-D-Glucose 6-phosphate <=> D-Glucono-1,5-lactone 6-phosphate. beta-D-Glucose 6-phosphate + NADP+ <=> D-Glucono-1,5-lactone 6-phosphate + NADPH + H+ (R02736, EC 1.1.1.363, 1.1.1.49). Catalysed by glucose-6-phosphate 1-dehydrogenase: zwf (E3U25_23685).
- D-Glucono-1,5-lactone 6-phosphate <=> 6-Phospho-D-gluconate. D-Glucono-1,5-lactone 6-phosphate + H2O <=> 6-Phospho-D-gluconate (R02035, EC 3.1.1.31). Catalysed by 6-phosphogluconolactonase: pgl (E3U25_23690).
- 6-Phospho-D-gluconate <=> D-Ribulose 5-phosphate. 6-Phospho-D-gluconate + NADP+ <=> D-Ribulose 5-phosphate + CO2 + NADPH + H+ (R01528, EC 1.1.1.44). Catalysed by 6-phosphogluconate dehydrogenase: gndA (E3U25_02965).
- 6-Phospho-D-gluconate <=> D-Ribulose 5-phosphate. 6-Phospho-D-gluconate + NAD+ <=> D-Ribulose 5-phosphate + CO2 + NADH + H+ (R10221, EC 1.1.1.343). Catalysed by 6-phosphogluconate dehydrogenase: gndA.
- beta-D-Glucose 6-phosphate <=> D-Glucono-1,5-lactone 6-phosphate. beta-D-Glucose 6-phosphate + NAD+ <=> D-Glucono-1,5-lactone 6-phosphate + NADH + H+ (R10907, EC 1.1.1.363). Catalysed by glucose-6-phosphate 1-dehydrogenase: zwf.
- alpha-D-Glucose 6-phosphate <=> beta-D-Fructose 6-phosphate (R02740, EC 5.3.1.9). Catalysed by glucose-6-phosphate isomerase: E3U25_23695.
- alpha-D-Glucose 6-phosphate <=> D-Fructose 6-phosphate (R13199, EC 5.3.1.9). Catalysed by glucose-6-phosphate isomerase: E3U25_23695.
- D-Glucose 1-phosphate <=> D-Glucose 6-phosphate (R08639, EC 5.4.2.2). Catalysed by phosphoglucomutase: E3U25_08275.
- D-Glucose 6-phosphate <=> D-Glucose. ATP + D-Glucose <=> ADP + D-Glucose 6-phosphate (R00299, EC 2.7.1.2). Catalysed by glucokinase: E3U25_20780.
- D-Glucono-1,5-lactone <=> D-Gluconic acid. D-Glucono-1,5-lactone + H2O <=> D-Gluconic acid (R01519, EC 3.1.1.17). Catalysed by gluconolactonase: E3U25_00575.
- D-Gluconic acid <=> 6-Phospho-D-gluconate. ATP + D-Gluconic acid <=> ADP + 6-Phospho-D-gluconate (R01737, EC 2.7.1.12). Catalysed by gluconokinase: E3U25_09915.
- D-Glucose 6-phosphate <=> D-Fructose 6-phosphate (R00771, EC 5.3.1.9). Catalysed by glucose-6-phosphate isomerase: E3U25_23695.
- 1D-myo-Inositol 3-phosphate <=> myo-Inositol. 1D-myo-Inositol 3-phosphate + H2O <=> myo-Inositol + Orthophosphate (R01187, EC 3.1.3.25). Catalysed by myo-inositol-1(or 4)-monophosphatase: E3U25_16840, E3U25_20815.
- myo-Inositol <=> 2,4,6/3,5-Pentahydroxycyclohexanone. myo-Inositol + NAD+ <=> 2,4,6/3,5-Pentahydroxycyclohexanone + NADH + H+ (R01183, EC 1.1.1.18). Catalysed by myo-inositol 2-dehydrogenase / D-chiro-inositol 1-dehydrogenase: iolG (E3U25_05600), E3U25_05655.
- Starch <=> D-Glucose 1-phosphate. Starch + Orthophosphate <=> Amylose + D-Glucose 1-phosphate (R02111, EC 2.4.1.1). Catalysed by glycogen phosphorylase: E3U25_08305; 4-alpha-glucanotransferase: E3U25_08280.
- L-Homoserine <=> O-Succinyl-L-homoserine. Succinyl-CoA + L-Homoserine <=> CoA + O-Succinyl-L-homoserine (R01777, EC 2.3.1.46). Catalysed by homoserine O-succinyltransferase/O-acetyltransferase: E3U25_05460, E3U25_09340.
- Succinate <=> Succinyl-CoA. ATP + Succinate + CoA <=> ADP + Orthophosphate + Succinyl-CoA (R00405, EC 6.2.1.5). Catalysed by succinyl-CoA synthetase alpha subunit: sucD (E3U25_22155); succinyl-CoA synthetase beta subunit: sucC (E3U25_22165).
- Succinate <=> Fumarate. Quinone + Succinate <=> Hydroquinone + Fumarate (R02164, EC 1.3.5.1). Catalysed by succinate dehydrogenase flavoprotein subunit: E3U25_22210; succinate dehydrogenase iron-sulfur subunit: E3U25_22225; succinate dehydrogenase cytochrome b subunit: sdhC (E3U25_22200); succinate dehydrogenase membrane anchor subunit: sdhD (E3U25_22205).
- Succinate <=> Succinyl-CoA. Succinyl-CoA + Acetate <=> Acetyl-CoA + Succinate (R10343, EC 2.8.3.18). Catalysed by succinyl-CoA:acetate CoA-transferase: E3U25_04125.
- L-Threonine <=> Glycine. L-Threonine <=> Glycine + Acetaldehyde (R00751, EC 4.1.2.48). Catalysed by threonine aldolase: E3U25_13480.
- L-Threonine <=> 2-Oxobutanoate. L-Threonine <=> 2-Oxobutanoate + Ammonia (R00996, EC 4.3.1.19). Catalysed by threonine dehydratase: eutB, E3U25_21840.
- Penicillin <=> 6-Aminopenicillanate. Penicillin + H2O <=> Carboxylate + 6-Aminopenicillanate (R02170, EC 3.5.1.11). Catalysed by penicillin G amidase: E3U25_07135.
- Fe-coproporphyrin III <=> Coproporphyrin III. Fe-coproporphyrin III + 2 H+ <=> Coproporphyrin III + Fe2+ (R11329, EC 4.99.1.9). Catalysed by protoporphyrin/coproporphyrin ferrochelatase: E3U25_21170.
- Aminofructose 6-phosphate <=> Iminoerythrose 4-phosphate. Aminofructose 6-phosphate + D-Ribose 5-phosphate <=> Iminoerythrose 4-phosphate + Sedoheptulose 7-phosphate (R06590, EC 2.2.1.1). Catalysed by transketolase: tkt.
- AMP <=> ADP. ATP + AMP <=> 2 ADP (R00127, EC 2.7.4.3). Catalysed by adenylate kinase: E3U25_16470.
- IMP <=> 1-(5'-Phosphoribosyl)-5-formamido-4-imidazolecarboxamide. IMP + H2O <=> 1-(5'-Phosphoribosyl)-5-formamido-4-imidazolecarboxamide (R01127, EC 3.5.4.10). Catalysed by phosphoribosylaminoimidazolecarboxamide formyltransferase / IMP cyclohydrolase: purH (E3U25_20930).
- IMP <=> Xanthosine 5'-phosphate. IMP + NAD+ + H2O <=> Xanthosine 5'-phosphate + NADH + H+ (R01130, EC 1.1.1.205). Catalysed by IMP dehydrogenase: guaB (E3U25_22460).
- Xanthosine 5'-phosphate <=> Xanthine. Xanthosine 5'-phosphate + Diphosphate <=> Xanthine + 5-Phospho-alpha-D-ribose 1-diphosphate (R02142, EC 2.4.2.22). Catalysed by xanthine phosphoribosyltransferase: E3U25_23415.
- Xanthosine 5'-phosphate <=> Xanthosine. Xanthosine 5'-phosphate + H2O <=> Xanthosine + Orthophosphate (R02719, EC 3.1.3.5). Catalysed by 5'/3'-nucleotidase: surE (E3U25_20535); 5'-nucleotidase / UDP-sugar diphosphatase: E3U25_10170.
- Xanthosine <=> Xanthine. Xanthosine + Orthophosphate <=> Xanthine + alpha-D-Ribose 1-phosphate (R02297, EC 2.4.2.1). Catalysed by purine-nucleoside phosphorylase: E3U25_21975.
- L-Asparagine <=> L-Aspartate. L-Asparagine + H2O <=> L-Aspartate + Ammonia (R00485, EC 3.5.1.1). Catalysed by L-asparaginase: E3U25_03285, E3U25_07740.
- Sulfate <=> Adenylyl sulfate. ATP + Sulfate <=> Diphosphate + Adenylyl sulfate (R00529, EC 2.7.7.4). Catalysed by bifunctional enzyme CysN/CysC: cysN (E3U25_08125); sulfate adenylyltransferase subunit 2: cysD (E3U25_08120).
- N-Acetylornithine <=> L-Ornithine. N-Acetylornithine + H2O <=> Acetate + L-Ornithine (R00669, EC 3.5.1.16). Catalysed by acetylornithine deacetylase: E3U25_02985.
- Ethanol <=> Acetaldehyde. Ethanol + NADP+ <=> Acetaldehyde + NADPH + H+ (R00746, EC 1.1.1.2). Catalysed by alcohol dehydrogenase (NADP+): E3U25_05480.
- Ethanol <=> Acetaldehyde. Ethanol + NAD+ <=> Acetaldehyde + NADH + H+ (R00754, EC 1.1.1.1). Catalysed by S-(hydroxymethyl)glutathione dehydrogenase / alcohol dehydrogenase: E3U25_19930; alcohol dehydrogenase, propanol-preferring: E3U25_07565, adhP (E3U25_17805).
- 5-Phosphoribosylamine <=> 5-Phospho-alpha-D-ribose 1-diphosphate. 5-Phosphoribosylamine + Diphosphate + L-Glutamate <=> L-Glutamine + 5-Phospho-alpha-D-ribose 1-diphosphate + H2O (R01072, EC 2.4.2.14). Catalysed by amidophosphoribosyltransferase: E3U25_06290.
- L-Leucine <=> 4-Methyl-2-oxopentanoate. L-Leucine + 2-Oxoglutarate <=> 4-Methyl-2-oxopentanoate + L-Glutamate (R01090, EC 2.6.1.42). Catalysed by branched-chain amino acid aminotransferase: E3U25_14360, E3U25_21080.
- Butanoyl-CoA <=> Crotonoyl-CoA. Butanoyl-CoA + FAD <=> FADH2 + Crotonoyl-CoA (R01175, EC 1.3.8.1, 1.3.8.7). Catalysed by butyryl-CoA dehydrogenase: E3U25_00335, E3U25_10045; acyl-CoA dehydrogenase: E3U25_03295, E3U25_08630, E3U25_08635.
- alpha-D-Glucose <=> beta-D-Glucose (R01602, EC 5.1.3.3). Catalysed by aldose 1-epimerase: E3U25_20430.
- beta-D-Glucose <=> beta-D-Glucose 6-phosphate. ATP + beta-D-Glucose <=> ADP + beta-D-Glucose 6-phosphate (R01600, EC 2.7.1.2). Catalysed by glucokinase: E3U25_20780.
- Apo-[acyl-carrier protein] <=> Acyl-carrier protein. CoA + Apo-[acyl-carrier protein] <=> Adenosine 3',5'-bisphosphate + Acyl-carrier protein (R01625, EC 2.7.8.7). Catalysed by holo-[acyl-carrier protein] synthase: E3U25_18415.
- alpha-D-Glucose <=> alpha-D-Glucose 6-phosphate. ATP + alpha-D-Glucose <=> ADP + alpha-D-Glucose 6-phosphate (R01786, EC 2.7.1.2). Catalysed by glucokinase: E3U25_20780.
- (S)-3-Hydroxybutanoyl-CoA <=> Acetoacetyl-CoA. (S)-3-Hydroxybutanoyl-CoA + NAD+ <=> Acetoacetyl-CoA + NADH + H+ (R01975, EC 1.1.1.35). Catalysed by 3-hydroxyacyl-CoA dehydrogenase / enoyl-CoA hydratase / 3-hydroxybutyryl-CoA epimerase: E3U25_10225.
- N-Acetylornithine <=> N-Acetyl-L-glutamate 5-semialdehyde. N-Acetylornithine + 2-Oxoglutarate <=> N-Acetyl-L-glutamate 5-semialdehyde + L-Glutamate (R02283, EC 2.6.1.11). Catalysed by acetylornithine/N-succinyldiaminopimelate aminotransferase: E3U25_15905.
- (S)-3-Hydroxybutanoyl-CoA <=> Crotonoyl-CoA. (S)-3-Hydroxybutanoyl-CoA <=> Crotonoyl-CoA + H2O (R03026, EC 4.2.1.150, 4.2.1.17). Catalysed by enoyl-CoA hydratase: E3U25_00735; short-chain-enoyl-CoA hydratase: E3U25_09415; 3-hydroxyacyl-CoA dehydrogenase / enoyl-CoA hydratase / 3-hydroxybutyryl-CoA epimerase: E3U25_10225.
- (S)-2-Methylbutanoyl-CoA <=> 2-Methylbut-2-enoyl-CoA. (S)-2-Methylbutanoyl-CoA + Acceptor <=> 2-Methylbut-2-enoyl-CoA + Reduced acceptor (R03172, EC 1.3.8.1, 1.3.8.7). Catalysed by butyryl-CoA dehydrogenase: E3U25_00335, E3U25_10045; acyl-CoA dehydrogenase: E3U25_03295, E3U25_08630, E3U25_08635.
- 5-Phosphoribosylamine <=> 5'-Phosphoribosylglycinamide. ATP + 5-Phosphoribosylamine + Glycine <=> ADP + Orthophosphate + 5'-Phosphoribosylglycinamide (R04144, EC 6.3.4.13). Catalysed by phosphoribosylamine---glycine ligase: purD (E3U25_05325).
- 5'-Phosphoribosylglycinamide <=> 5'-Phosphoribosyl-N-formylglycinamide. 10-Formyltetrahydrofolate + 5'-Phosphoribosylglycinamide <=> Tetrahydrofolate + 5'-Phosphoribosyl-N-formylglycinamide (R04325, EC 2.1.2.2). Catalysed by phosphoribosylglycinamide formyltransferase 1: E3U25_05190.
- 5'-Phosphoribosyl-N-formylglycinamide <=> 2-(Formamido)-N1-(5'-phosphoribosyl)acetamidine. ATP + 5'-Phosphoribosyl-N-formylglycinamide + L-Glutamine + H2O <=> ADP + Orthophosphate + 2-(Formamido)-N1-(5'-phosphoribosyl)acetamidine + L-Glutamate (R04463, EC 6.3.5.3). Catalysed by phosphoribosylformylglycinamidine synthase subunit PurS: purS (E3U25_10280); phosphoribosylformylglycinamidine synthase subunit PurQ / glutaminase: purQ; phosphoribosylformylglycinamidine synthase subunit PurL: purL (E3U25_07920).
- 2-(Formamido)-N1-(5'-phosphoribosyl)acetamidine <=> Aminoimidazole ribotide. ATP + 2-(Formamido)-N1-(5'-phosphoribosyl)acetamidine <=> ADP + Orthophosphate + Aminoimidazole ribotide (R04208, EC 6.3.3.1). Catalysed by phosphoribosylformylglycinamidine cyclo-ligase: E3U25_05185.
- Aminoimidazole ribotide <=> 5-Carboxyamino-1-(5-phospho-D-ribosyl)imidazole. ATP + Aminoimidazole ribotide + HCO3- <=> ADP + Orthophosphate + 5-Carboxyamino-1-(5-phospho-D-ribosyl)imidazole (R07404, EC 6.3.4.18). Catalysed by 5-(carboxyamino)imidazole ribonucleotide synthase: E3U25_23045.
- 5-Carboxyamino-1-(5-phospho-D-ribosyl)imidazole <=> 1-(5-Phospho-D-ribosyl)-5-amino-4-imidazolecarboxylate (R07405, EC 5.4.99.18). Catalysed by 5-(carboxyamino)imidazole ribonucleotide mutase: purE (E3U25_23040).
- 1-(5-Phospho-D-ribosyl)-5-amino-4-imidazolecarboxylate <=> 1-(5'-Phosphoribosyl)-5-amino-4-(N-succinocarboxamide)-imidazole. ATP + 1-(5-Phospho-D-ribosyl)-5-amino-4-imidazolecarboxylate + L-Aspartate <=> ADP + Orthophosphate + 1-(5'-Phosphoribosyl)-5-amino-4-(N-succinocarboxamide)-imidazole (R04591, EC 6.3.2.6). Catalysed by phosphoribosylaminoimidazole-succinocarboxamide synthase: E3U25_10275.
- 1-(5'-Phosphoribosyl)-5-amino-4-(N-succinocarboxamide)-imidazole <=> 1-(5'-Phosphoribosyl)-5-amino-4-imidazolecarboxamide. 1-(5'-Phosphoribosyl)-5-amino-4-(N-succinocarboxamide)-imidazole <=> Fumarate + 1-(5'-Phosphoribosyl)-5-amino-4-imidazolecarboxamide (R04559, EC 4.3.2.2). Catalysed by adenylosuccinate lyase: E3U25_09785.
- 1-(5'-Phosphoribosyl)-5-amino-4-imidazolecarboxamide <=> 1-(5'-Phosphoribosyl)-5-formamido-4-imidazolecarboxamide. 10-Formyltetrahydrofolate + 1-(5'-Phosphoribosyl)-5-amino-4-imidazolecarboxamide <=> Tetrahydrofolate + 1-(5'-Phosphoribosyl)-5-formamido-4-imidazolecarboxamide (R04560, EC 2.1.2.3). Catalysed by phosphoribosylaminoimidazolecarboxamide formyltransferase / IMP cyclohydrolase: purH.
- (2S,3S)-3-Hydroxy-2-methylbutanoyl-CoA <=> 2-Methylacetoacetyl-CoA. (2S,3S)-3-Hydroxy-2-methylbutanoyl-CoA + NAD+ <=> 2-Methylacetoacetyl-CoA + NADH + H+ (R04203, EC 1.1.1.35). Catalysed by 3-hydroxyacyl-CoA dehydrogenase / enoyl-CoA hydratase / 3-hydroxybutyryl-CoA epimerase: E3U25_10225.
- (2S,3S)-3-Hydroxy-2-methylbutanoyl-CoA <=> 2-Methylbut-2-enoyl-CoA. (2S,3S)-3-Hydroxy-2-methylbutanoyl-CoA <=> 2-Methylbut-2-enoyl-CoA + H2O (R04204, EC 4.2.1.17). Catalysed by enoyl-CoA hydratase: E3U25_00735; 3-hydroxyacyl-CoA dehydrogenase / enoyl-CoA hydratase / 3-hydroxybutyryl-CoA epimerase: E3U25_10225.
- 2-Octaprenyl-6-methoxy-1,4-benzoquinone <=> 2-Octaprenyl-3-methyl-6-methoxy-1,4-benzoquinone. 2-Octaprenyl-6-methoxy-1,4-benzoquinone + S-Adenosyl-L-methionine <=> 2-Octaprenyl-3-methyl-6-methoxy-1,4-benzoquinone + S-Adenosyl-L-homocysteine (R04990). Catalysed by demethylmenaquinone methyltransferase / 2-methoxy-6-polyprenyl-1,4-benzoquinol methylase: ubiE.
- 2-Octaprenyl-3-methyl-5-hydroxy-6-methoxy-1,4-benzoquinone <=> Ubiquinone-8. 2-Octaprenyl-3-methyl-5-hydroxy-6-methoxy-1,4-benzoquinone + S-Adenosyl-L-methionine <=> Ubiquinone-8 + S-Adenosyl-L-homocysteine (R05614, EC 2.1.1.64). Catalysed by 2-polyprenyl-6-hydroxyphenyl methylase / 3-demethylubiquinone-9 3-methyltransferase: ubiG.
- Very-long-chain acyl-CoA <=> Very-long-chain alpha-carboxyacyl-CoA. ATP + Very-long-chain acyl-CoA + HCO3- <=> ADP + Orthophosphate + Very-long-chain alpha-carboxyacyl-CoA (R13256, EC 6.4.1.-). Catalysed by acetyl-CoA/propionyl-CoA/long-chain acyl-CoA carboxylase, biotin carboxylase, biotin carboxyl carrier protein: E3U25_19030.
- UDP-glucose <=> D-Glucose 1-phosphate. UTP + D-Glucose 1-phosphate <=> Diphosphate + UDP-glucose (R00289, EC 2.7.7.9). Catalysed by UTP--glucose-1-phosphate uridylyltransferase: E3U25_17435.
- D-Fructose <=> D-Fructose 6-phosphate. ATP + D-Fructose <=> ADP + D-Fructose 6-phosphate (R00760, EC 2.7.1.4). Catalysed by fructokinase: E3U25_10700.
- Links UDP-glucose and UDP-6-sulfoquinovose. UDP-glucose + Sulfite <=> UDP-6-sulfoquinovose + H2O (R05775, EC 3.13.1.1). Catalysed by UDP-sulfoquinovose synthase: E3U25_20120.
- Enzyme N6-(dihydrolipoyl)lysine + NAD+ <=> Enzyme N6-(lipoyl)lysine + NADH + H+ (R07618, EC 1.8.1.4). Catalysed by dihydrolipoyl dehydrogenase: lpdA.

Other genes on the map:
- E3U25_22075: pyruvate, phosphate dikinase [K01006; EC 2.7.9.1]
- plsX (E3U25_04655): phosphate acyltransferase PlsX [K03621; EC 2.3.1.274]
- E3U25_07670: hypothetical protein [K24843]

This pathway is Biosynthesis of secondary metabolites - Paracoccus versutus.
KEGG pathway pver01110

Modules complete in this genome:
- Valine/isoleucine biosynthesis, pyruvate => valine / 2-oxobutanoate => isoleucine (M00019)
- Cysteine biosynthesis, serine => cysteine (M00021)
- Shikimate pathway, phosphoenolpyruvate + erythrose-4P => chorismate (M00022)
- Tryptophan biosynthesis, chorismate => tryptophan (M00023)
- Leucine biosynthesis, 2-oxoisovalerate => 2-oxoisocaproate (M00432)
- Heme biosynthesis, animals and fungi, glycine => heme (M00868)
- dTDP-L-Rha biosynthesis, Glc-1P => dTDP-L-Rha (M00793)

Related pathways:
- Glycolysis / Gluconeogenesis; Citrate cycle (TCA cycle); Pentose phosphate pathway; Ascorbate and aldarate metabolism; Ubiquinone and other terpenoid-quinone biosynthesis; Arginine biosynthesis; Purine metabolism; Alanine, aspartate and glutamate metabolism; Glycine, serine and threonine metabolism; Monobactam biosynthesis; Cysteine and methionine metabolism; Valine, leucine and isoleucine degradation; Valine, leucine and isoleucine biosynthesis; Lysine biosynthesis; Carbapenem biosynthesis; Histidine metabolism; Tryptophan metabolism; Phenylalanine, tyrosine and tryptophan biosynthesis; Novobiocin biosynthesis; Phosphonate and phosphinate metabolism; Cyanoamino acid metabolism; Starch and sucrose metabolism; Streptomycin biosynthesis; Polyketide sugar unit biosynthesis; Acarbose and validamycin biosynthesis; Glycerophospholipid metabolism; Glyoxylate and dicarboxylate metabolism; Butanoate metabolism; Riboflavin metabolism; Pantothenate and CoA biosynthesis; Porphyrin metabolism; Terpenoid backbone biosynthesis; Biosynthesis of various plant secondary metabolites; Biosynthesis of siderophore group nonribosomal peptides; Biosynthesis of vancomycin group antibiotics
